Pathway: Metabolic pathways - Escherichia coli O157:H7 Xuzhou21 (EHEC) (part 6 of 10)
KEGG pathway elx01100
Organism: Escherichia coli O157:H7 Xuzhou21 (EHEC) (Prokaryotes > Bacteria > Enterobacteria > Escherichia)
Projected from a reference pathway through KEGG orthologs, so not all of it need apply to this organism.

## Reductive citrate cycle (Arnon-Buchanan cycle) (module M00173, partly present)
11) cis-Aconitate <=> Citrate. Reaction R01325 (CDCO157_0120, CDCO157_1768), as in step 2 of module M00009.
12) Citrate <=> (3S)-Citryl-CoA. Reaction R01322. No gene is listed for this step.
13) (3S)-Citryl-CoA <=> Oxaloacetate + Acetyl-CoA. Reaction R00354. No gene is listed for this step.

## Reductive pentose phosphate cycle (Calvin cycle) (module M00165, partly present)
1) CO2 + D-Ribulose 1,5-bisphosphate <=> 3-Phospho-D-glycerate. Reaction R00024. No gene is listed for this step.
2) 3-Phospho-D-glycerate <=> 3-Phospho-D-glyceroyl phosphate. Reaction R01512 (pgk), as in step 7 of module M00001.
3) 3-Phospho-D-glyceroyl phosphate <=> D-Glyceraldehyde 3-phosphate. Reaction R01061 (CDCO157_1866, CDCO157_2322), as in step 6 of module M00001.
4) D-Glyceraldehyde 3-phosphate <=> Glycerone phosphate. Reaction R01015 (tpiA), as in step 5 of module M00001.
5) D-Glyceraldehyde 3-phosphate + Glycerone phosphate <=> D-Fructose 1,6-bisphosphate. Reaction R01068 (CDCO157_3547, CDCO157_4753, CDCO157_2677), as in step 4 of module M00001.
6) D-Fructose 1,6-bisphosphate <=> D-Fructose 6-phosphate. Reaction R00762 (CDCO157_3557, glpX, CDCO157_4895), as in step 8 of module M00003.
7) D-Fructose 6-phosphate + D-Glyceraldehyde 3-phosphate <=> D-Erythrose 4-phosphate + D-Xylulose 5-phosphate. Reaction R01067 (CDCO157_3092, CDCO157_3561), as in step 1 of module M00007.
8) D-Erythrose 4-phosphate + Glycerone phosphate <=> Sedoheptulose 1,7-bisphosphate. Sedoheptulose 1,7-bisphosphate <=> Glycerone phosphate + D-Erythrose 4-phosphate (R01829, EC 4.1.2.13). Catalysed by fructose-bisphosphate aldolase, class II: CDCO157_3547, CDCO157_4753; fructose-bisphosphate aldolase, class I: CDCO157_2677.
9) From the product of step 7: D-Erythrose 4-phosphate + D-Fructose 6-phosphate <=> Sedoheptulose 7-phosphate + D-Glyceraldehyde 3-phosphate. Reaction R08575. No gene is listed for this step.
10) From the product of step 8: Sedoheptulose 1,7-bisphosphate <=> Sedoheptulose 7-phosphate. Reaction R01845. No gene is listed for this step.
11) Sedoheptulose 7-phosphate + D-Glyceraldehyde 3-phosphate <=> D-Ribose 5-phosphate + D-Xylulose 5-phosphate. Reaction R01641 (CDCO157_3092, CDCO157_3561), as in step 3 of module M00007.
12) D-Ribose 5-phosphate <=> D-Ribulose 5-phosphate. Reaction R01056. No gene is listed for this step.
13) From the product of step 11: D-Xylulose 5-phosphate <=> D-Ribulose 5-phosphate. Reaction R01529 (CDCO157_3969), as in step 4 of module M00007.
14) D-Ribulose 5-phosphate <=> D-Ribulose 1,5-bisphosphate. ATP + D-Ribulose 5-phosphate <=> ADP + D-Ribulose 1,5-bisphosphate (R01523, EC 2.7.1.19). Catalysed by phosphoribulokinase: CDCO157_3947.

## Methylaspartate cycle (module M00740, partly present)
1) Oxaloacetate + Acetyl-CoA <=> Citrate. Reaction R00351 (gltA, CDCO157_0374), as in step 1 of module M00009.
2) Citrate <=> cis-Aconitate. Reaction R01325 (CDCO157_0120, CDCO157_1768), as in step 2 of module M00009.
3) cis-Aconitate <=> Isocitrate. Reaction R01900 (CDCO157_0120, CDCO157_1768), as in step 2 of module M00009.
4) Isocitrate <=> Oxalosuccinate. Reaction R01899 (CDCO157_1540), as in step 3 of module M00009.
5) Oxalosuccinate <=> 2-Oxoglutarate. Reaction R00268 (CDCO157_1540), as in step 3 of module M00009.
6) 2-Oxoglutarate <=> L-Glutamate. L-Glutamate + NADP+ + H2O <=> 2-Oxoglutarate + Ammonia + NADPH + H+ (R00248, EC 1.4.1.13, 1.4.1.4). Catalysed by glutamate dehydrogenase (NADP+): CDCO157_2301; glutamate synthase (NADPH) large chain: gltB (CDCO157_3832); glutamate synthase (NADPH) small chain: gltD (CDCO157_3833).
7) L-Glutamate <=> L-threo-3-Methylaspartate. L-threo-3-Methylaspartate <=> L-Glutamate (R00262, EC 5.4.99.1). Catalysed by methylaspartate mutase sigma subunit: CDCO157_0744; methylaspartate mutase epsilon subunit: CDCO157_0742.
8) L-threo-3-Methylaspartate <=> Mesaconate. L-threo-3-Methylaspartate <=> Mesaconate + Ammonia (R03696, EC 4.3.1.2). Catalysed by methylaspartate ammonia-lyase: CDCO157_0741.
9) Mesaconate <=> 2-Methylfumaryl-CoA. Reaction R10904. No gene is listed for this step.
10) 2-Methylfumaryl-CoA <=> L-erythro-3-Methylmalyl-CoA. Reaction R05076. No gene is listed for this step.
11) L-erythro-3-Methylmalyl-CoA <=> Glyoxylate. Reaction R00934. No gene is listed for this step.
12) Glyoxylate + Acetyl-CoA <=> L-Malyl-CoA. Reaction R00473. No gene is listed for this step.
13) L-Malyl-CoA <=> (S)-Malate. Reaction R10612. No gene is listed for this step.
14) (S)-Malate <=> Oxaloacetate. Reaction R00342 (CDCO157_3850), as in step 10 of module M00009.

## Cobalamin biosynthesis, cobyrinate a,c-diamide => cobalamin (module M00122, partly present)
1) Cob(II)yrinate a,c diamide <=> Adenosyl cobyrinate a,c diamide. 2 ATP + 2 Cob(II)yrinate a,c diamide + [Reduced NADPH---hemoprotein reductase] <=> 2 Triphosphate + 2 Adenosyl cobyrinate a,c diamide + [Oxidized NADPH---hemoprotein reductase] (R12184, EC 2.5.1.17). Catalysed by cob(I)alamin adenosyltransferase: CDCO157_0736, CDCO157_1762.
2) Adenosyl cobyrinate a,c diamide <=> Adenosyl cobyrinate hexaamide. Reaction R05225. No gene is listed for this step.
3) Adenosyl cobyrinate hexaamide <=> Adenosyl cobinamide. Reaction R07302. No gene is listed for this step.
4) Adenosyl cobinamide <=> Adenosyl cobinamide phosphate. Adenosyl cobinamide + ATP <=> Adenosyl cobinamide phosphate + ADP (R05221, EC 2.7.1.156). Catalysed by adenosylcobinamide kinase / adenosylcobinamide-phosphate guanylyltransferase: cobU (CDCO157_2572). Alternatively: Adenosyl cobinamide + GTP <=> Adenosyl cobinamide phosphate + GDP (R06558, EC 2.7.1.156). Catalysed by adenosylcobinamide kinase / adenosylcobinamide-phosphate guanylyltransferase: cobU.
5) Adenosyl cobinamide phosphate <=> Adenosine-GDP-cobinamide. Adenosyl cobinamide phosphate + GTP <=> Adenosine-GDP-cobinamide + Diphosphate (R05222, EC 2.7.7.62). Catalysed by adenosylcobinamide kinase / adenosylcobinamide-phosphate guanylyltransferase: cobU.
6) New starting compound: Dimethylbenzimidazole <=> N1-(5-Phospho-alpha-D-ribosyl)-5,6-dimethylbenzimidazole. Nicotinate D-ribonucleotide + Dimethylbenzimidazole <=> Nicotinate + N1-(5-Phospho-alpha-D-ribosyl)-5,6-dimethylbenzimidazole + H+ (R04148, EC 2.4.2.21). Catalysed by nicotinate-nucleotide--dimethylbenzimidazole phosphoribosyltransferase: cobT (CDCO157_2570).
7) N1-(5-Phospho-alpha-D-ribosyl)-5,6-dimethylbenzimidazole <=> alpha-Ribazole. N1-(5-Phospho-alpha-D-ribosyl)-5,6-dimethylbenzimidazole + H2O <=> alpha-Ribazole + Orthophosphate (R04594, EC 3.1.3.73). Catalysed by alpha-ribazole phosphatase: CDCO157_0663.
8) Adenosine-GDP-cobinamide + alpha-Ribazole <=> Cobamide coenzyme. Cobamide coenzyme + GMP <=> Adenosine-GDP-cobinamide + alpha-Ribazole (R05223, EC 2.7.8.26). Catalysed by adenosylcobinamide-GDP ribazoletransferase: cobS (CDCO157_2571).

## Pyrimidine degradation, uracil => beta-alanine, thymine => 3-aminoisobutanoate (module M00046, partly present)
1) Uracil <=> 5,6-Dihydrouracil. 5,6-Dihydrouracil + NAD+ <=> Uracil + NADH + H+ (R00977, EC 1.3.1.1). Catalysed by dihydropyrimidine dehydrogenase (NAD+) subunit PreT: CDCO157_2801; dihydropyrimidine dehydrogenase (NAD+) subunit PreA: CDCO157_2802.
2) 5,6-Dihydrouracil <=> 3-Ureidopropionate. 5,6-Dihydrouracil + H2O <=> 3-Ureidopropionate (R02269, EC 3.5.2.2). Catalysed by dihydropyrimidinase: CDCO157_3499.
3) 3-Ureidopropionate <=> beta-Alanine. Reaction R00905. No gene is listed for this step.
4) New starting compound: Thymine <=> (R)-5,6-Dihydrothymine. (R)-5,6-Dihydrothymine + NAD+ <=> Thymine + NADH + H+ (R11026, EC 1.3.1.1). Catalysed by dihydropyrimidine dehydrogenase (NAD+) subunit PreT: CDCO157_2801; dihydropyrimidine dehydrogenase (NAD+) subunit PreA: CDCO157_2802.
5) (R)-5,6-Dihydrothymine <=> (R)-3-Ureidoisobutyrate. (R)-5,6-Dihydrothymine + H2O <=> (R)-3-Ureidoisobutyrate (R03055, EC 3.5.2.2). Catalysed by dihydropyrimidinase: CDCO157_3499.
6) (R)-3-Ureidoisobutyrate <=> (R)-3-Amino-2-methylpropanoate. Reaction R04666. No gene is listed for this step.

## C1-unit interconversion, prokaryotes (module M00140, partly present)
1) Tetrahydrofolate <=> 5,10-Methylenetetrahydrofolate. 5,10-Methylenetetrahydrofolate + Glycine + H2O <=> Tetrahydrofolate + L-Serine (R00945, EC 2.1.2.1). Catalysed by glycine hydroxymethyltransferase: glyA (CDCO157_3185).
2) 5,10-Methylenetetrahydrofolate <=> 5,10-Methenyltetrahydrofolate. 5,10-Methylenetetrahydrofolate + NADP+ <=> 5,10-Methenyltetrahydrofolate + NADPH (R01220, EC 1.5.1.5). Catalysed by methylenetetrahydrofolate dehydrogenase (NADP+) / methenyltetrahydrofolate cyclohydrolase: CDCO157_0574.
3) 5,10-Methenyltetrahydrofolate <=> 10-Formyltetrahydrofolate. 5,10-Methenyltetrahydrofolate + H2O <=> 10-Formyltetrahydrofolate + H+ (R01655, EC 3.5.4.9). Catalysed by methylenetetrahydrofolate dehydrogenase (NADP+) / methenyltetrahydrofolate cyclohydrolase: CDCO157_0574.
4) 10-Formyltetrahydrofolate <=> Tetrahydrofolate. Reaction R00943. No gene is listed for this step.

## Isoleucine biosynthesis, pyruvate => 2-oxobutanoate (module M00535, partly present)
1) Pyruvate <=> (R)-2-Methylmalate. Reaction R07399. No gene is listed for this step.
2) (R)-2-Methylmalate <=> 2-Methylmaleate. (R)-2-Methylmalate <=> 2-Methylmaleate + H2O (R03896, EC 4.2.1.35). Catalysed by 3-isopropylmalate/(R)-2-methylmalate dehydratase large subunit: CDCO157_0075; 3-isopropylmalate/(R)-2-methylmalate dehydratase small subunit: leuD.
3) 2-Methylmaleate <=> D-erythro-3-Methylmalate. 2-Methylmaleate + H2O <=> D-erythro-3-Methylmalate (R03898, EC 4.2.1.35). Catalysed by 3-isopropylmalate/(R)-2-methylmalate dehydratase large subunit: CDCO157_0075; 3-isopropylmalate/(R)-2-methylmalate dehydratase small subunit: leuD.
4) D-erythro-3-Methylmalate <=> 2-Oxobutanoate. 2-Oxobutanoate + CO2 + NADH + H+ <=> D-erythro-3-Methylmalate + NAD+ (R00994, EC 1.1.1.85). Catalysed by 3-isopropylmalate dehydrogenase: CDCO157_0076.

## Cysteine biosynthesis, methionine => cysteine (module M00609, partly present)
1) L-Methionine <=> S-Adenosyl-L-methionine. Orthophosphate + Diphosphate + S-Adenosyl-L-methionine <=> ATP + L-Methionine + H2O (R00177, EC 2.5.1.6). Catalysed by S-adenosylmethionine synthetase: CDCO157_3569.
2) S-Adenosyl-L-methionine <=> S-Adenosyl-L-homocysteine. Reaction R10404. No gene is listed for this step.
3) S-Adenosyl-L-homocysteine <=> S-Ribosyl-L-homocysteine. S-Adenosyl-L-homocysteine + H2O <=> S-Ribosyl-L-homocysteine + Adenine (R00194, EC 3.2.2.9). Catalysed by adenosylhomocysteine nucleosidase: CDCO157_0161.
4) S-Ribosyl-L-homocysteine <=> L-Homocysteine. S-Ribosyl-L-homocysteine <=> (S)-4,5-Dihydroxypentane-2,3-dione + L-Homocysteine (R01291, EC 4.4.1.21). Catalysed by S-ribosylhomocysteine lyase: CDCO157_3310.
5) L-Homocysteine <=> L-Cystathionine. Reaction R10305. No gene is listed for this step.
6) L-Cystathionine <=> L-Cysteine. Reaction R01001. No gene is listed for this step.

## GDP-DDmanHep biosynthesis, sedoheptulose-7P => GDP-DDmanHep (module M01028, partly present)
1) Sedoheptulose 7-phosphate <=> D-glycero-alpha-D-manno-Heptose 7-phosphate (R09769, EC 5.3.1.28). Catalysed by D-sedoheptulose 7-phosphate isomerase: gmhA.
2) D-glycero-alpha-D-manno-Heptose 7-phosphate <=> D-glycero-alpha-D-manno-Heptose 1,7-bisphosphate. Reaction R09770. No gene is listed for this step.
3) D-glycero-alpha-D-manno-Heptose 1,7-bisphosphate <=> D-glycero-alpha-D-manno-Heptose 1-phosphate. D-glycero-alpha-D-manno-Heptose 1,7-bisphosphate + H2O <=> D-glycero-alpha-D-manno-Heptose 1-phosphate + Orthophosphate (R09771, EC 3.1.3.83). Catalysed by D-glycero-D-manno-heptose 1,7-bisphosphate phosphatase: CDCO157_0201.
4) D-glycero-alpha-D-manno-Heptose 1-phosphate <=> GDP-D-glycero-alpha-D-manno-heptose. Reaction R09772. No gene is listed for this step.

## Further reactions
* 3-Hydroxypropionyl-CoA <=> Propenoyl-CoA. 3-Hydroxypropionyl-CoA <=> Propenoyl-CoA + H2O (R03045, EC 4.2.1.17). Catalysed by 3-hydroxyacyl-CoA dehydrogenase / enoyl-CoA hydratase / 3-hydroxybutyryl-CoA epimerase: fadJ; 3-hydroxyacyl-CoA dehydrogenase / enoyl-CoA hydratase / 3-hydroxybutyryl-CoA epimerase / enoyl-CoA isomerase: fadB.
* Propenoyl-CoA <=> Propanoyl-CoA. Propanoyl-CoA + NADP+ <=> Propenoyl-CoA + NADPH + H+ (R00919, EC 1.3.1.-). Catalysed by acrylyl-CoA reductase (NADPH): CDCO157_3866.
* (R)-Methylmalonyl-CoA <=> Succinyl-CoA (R00833, EC 5.4.99.2). Catalysed by methylmalonyl-CoA mutase: CDCO157_3540.
* 2-Hydroxymuconate <=> gamma-Oxalocrotonate (R03966, EC 5.3.2.6). Catalysed by 4-oxalocrotonate tautomerase: CDCO157_1908.
* 2-Hydroxy-5-methyl-cis,cis-muconate <=> 2-Oxo-5-methyl-cis-muconate (R05389, EC 5.3.2.6). Catalysed by 4-oxalocrotonate tautomerase: CDCO157_1908.
* 3-Oxo-OPC8-CoA <=> OPC6-CoA. OPC6-CoA + Acetyl-CoA <=> CoA + 3-Oxo-OPC8-CoA (R07891, EC 2.3.1.16). Catalysed by acetyl-CoA acyltransferase: fadI, fadA.
* 3-Oxo-OPC6-CoA <=> OPC4-CoA. OPC4-CoA + Acetyl-CoA <=> CoA + 3-Oxo-OPC6-CoA (R07895, EC 2.3.1.16). Catalysed by acetyl-CoA acyltransferase: fadI, fadA.
* 3-Oxo-OPC4-CoA <=> (+)-7-Isojasmonic acid CoA. (+)-7-Isojasmonic acid CoA + Acetyl-CoA <=> CoA + 3-Oxo-OPC4-CoA (R07899, EC 2.3.1.16). Catalysed by acetyl-CoA acyltransferase: fadI, fadA.
* 5'-Methylthioadenosine <=> 5-Methylthio-D-ribose. 5'-Methylthioadenosine + H2O <=> Adenine + 5-Methylthio-D-ribose (R01401, EC 3.2.2.9). Catalysed by adenosylhomocysteine nucleosidase: CDCO157_0161.
* 5'-Methylthioadenosine <=> S-Methyl-5-thio-D-ribose 1-phosphate. 5'-Methylthioadenosine + Orthophosphate <=> Adenine + S-Methyl-5-thio-D-ribose 1-phosphate (R01402, EC 2.4.2.28). Catalysed by purine-nucleoside/S-methyl-5'-thioadenosine phosphorylase / adenosine deaminase: CDCO157_3222.
* 4-Methylthio-2-oxobutanoic acid <=> L-Methionine. 4-Methylthio-2-oxobutanoic acid + L-Glutamate <=> L-Methionine + 2-Oxoglutarate (R07396, EC 2.6.1.57). Catalysed by aromatic-amino-acid transaminase: CDCO157_4719.
* trans-Anhydromevalonate 5-phosphate <=> Isopentenyl phosphate. trans-Anhydromevalonate 5-phosphate <=> Isopentenyl phosphate + CO2 (R12895, EC 4.1.1.126). Catalysed by flavin prenyltransferase: CDCO157_2959, CDCO157_3353.
* L-Lysine <=> D-Lysine (R00460, EC 5.1.1.10). Catalysed by amino-acid racemase: CDCO157_3452.
* 2-Oxoadipate <=> (R)-2-Hydroxyglutarate. 2-Oxoadipate + Oxygen <=> (R)-2-Hydroxyglutarate + CO2 (R13011, EC 1.13.11.93). Catalysed by 2-oxoadipate dioxygenase/decarboxylase: CDCO157_1873.
* (R)-2-Hydroxyglutarate <=> 2-Oxoglutarate (R13036, EC 1.1.-.-). Catalysed by (R)-2-hydroxyglutarate dehydrogenase: CDCO157_2228.
* Hydroxypyruvate <=> D-Glycerate. D-Glycerate + NAD+ <=> Hydroxypyruvate + NADH + H+ (R01388, EC 1.1.1.81). Catalysed by glyoxylate/hydroxypyruvate/2-ketogluconate reductase: CDCO157_4174; glyoxylate/hydroxypyruvate reductase: CDCO157_1346.
* D-Glycerate <=> 2-Phospho-D-glycerate. D-Glycerate + ATP <=> 2-Phospho-D-glycerate + ADP (R08572, EC 2.7.1.165). Catalysed by glycerate 2-kinase: CDCO157_0559, CDCO157_3743.
* alpha-D-Glucose 6-phosphate <=> beta-D-Glucose 6-phosphate (R02739, EC 5.1.3.15, 5.3.1.9). Catalysed by glucose-6-phosphate 1-epimerase: CDCO157_2323; glucose-6-phosphate isomerase: pgi.
* 2-Phosphoglycolate <=> Glycolate. 2-Phosphoglycolate + H2O <=> Glycolate + Orthophosphate (R01334, EC 3.1.3.18). Catalysed by phosphoglycolate phosphatase: CDCO157_3968.
* Hydroxypyruvate <=> D-Glycerate. D-Glycerate + NADP+ <=> Hydroxypyruvate + NADPH + H+ (R01392, EC 1.1.1.79, 1.1.1.81). Catalysed by glyoxylate/hydroxypyruvate/2-ketogluconate reductase: CDCO157_4174; glyoxylate/hydroxypyruvate reductase: CDCO157_1346.
* Uridine <=> alpha-D-Ribose 1-phosphate. Uridine + Orthophosphate <=> Uracil + alpha-D-Ribose 1-phosphate (R01876, EC 2.4.2.2, 2.4.2.3). Catalysed by uridine phosphorylase: CDCO157_4499; purine/pyrimidine-nucleoside phosphorylase: CDCO157_0429.
* D-Ribulose 1-phosphate <=> Glycerone phosphate. D-Ribulose 1-phosphate <=> Glycerone phosphate + Glycolaldehyde (R12696, EC 4.1.2.17). Catalysed by L-fuculose-phosphate aldolase: CDCO157_3415.
* Xylitol <=> D-Xylulose. Xylitol + NAD+ <=> D-Xylulose + NADH + H+ (R01896, EC 1.1.1.14). Catalysed by L-iditol 2-dehydrogenase: CDCO157_2317.
* D-Xylulose <=> D-Xylulose 5-phosphate. ATP + D-Xylulose <=> ADP + D-Xylulose 5-phosphate (R01639, EC 2.7.1.17). Catalysed by xylulokinase: CDCO157_4184.
* 5-Carboxy-2-pentenoyl-CoA <=> (3S)-3-Hydroxyadipyl-CoA. 5-Carboxy-2-pentenoyl-CoA + H2O <=> (3S)-3-Hydroxyadipyl-CoA (R06942, EC 4.2.1.17). Catalysed by 3-hydroxyacyl-CoA dehydrogenase / enoyl-CoA hydratase / 3-hydroxybutyryl-CoA epimerase: fadJ; 3-hydroxyacyl-CoA dehydrogenase / enoyl-CoA hydratase / 3-hydroxybutyryl-CoA epimerase / enoyl-CoA isomerase: fadB.
* (3S)-3-Hydroxyadipyl-CoA <=> 3-Oxoadipyl-CoA. (3S)-3-Hydroxyadipyl-CoA + NAD+ <=> 3-Oxoadipyl-CoA + NADH + H+ (R06941, EC 1.1.1.35). Catalysed by 3-hydroxyacyl-CoA dehydrogenase / enoyl-CoA hydratase / 3-hydroxybutyryl-CoA epimerase: fadJ; 3-hydroxyacyl-CoA dehydrogenase / enoyl-CoA hydratase / 3-hydroxybutyryl-CoA epimerase / enoyl-CoA isomerase: fadB.
* 3-Oxoadipyl-CoA <=> Succinyl-CoA. Succinyl-CoA + Acetyl-CoA <=> CoA + 3-Oxoadipyl-CoA (R00829, EC 2.3.1.16). Catalysed by acetyl-CoA acyltransferase: fadI, fadA.
* Coproporphyrin III <=> Fe-coproporphyrin III. Fe-coproporphyrin III + 2 H+ <=> Coproporphyrin III + Fe2+ (R11329, EC 4.99.1.9). Catalysed by protoporphyrin/coproporphyrin ferrochelatase: hemH.
* L-Leucine <=> 4-Methyl-2-oxopentanoate. L-Leucine + 2-Oxoglutarate <=> 4-Methyl-2-oxopentanoate + L-Glutamate (R01090, EC 2.6.1.42). Catalysed by branched-chain amino acid aminotransferase: CDCO157_4440.
* Oxaloacetate <=> L-Aspartate. L-Aspartate + 2-Oxoglutarate <=> Oxaloacetate + L-Glutamate (R00355, EC 2.6.1.1). Catalysed by aspartate aminotransferase: CDCO157_0987.
* Pyruvate <=> L-Alanine. L-Alanine + 2-Oxoglutarate <=> Pyruvate + L-Glutamate (R00258, EC 2.6.1.2). Catalysed by alanine-synthesizing transaminase: CDCO157_2938.
* N-Acetyl-L-citrulline <=> L-Citrulline. N-Acetyl-L-citrulline + H2O <=> Acetate + L-Citrulline (R09107, EC 3.5.1.16). Catalysed by acetylornithine deacetylase: CDCO157_4626.
* Anthraniloyl-CoA <=> 2-Methylquinolin-4-ol. Anthraniloyl-CoA + 2 Malonyl-CoA <=> 2-Methylquinolin-4-ol + 3 CO2 + 3 CoA (R12049, EC 2.3.1.-). Catalysed by acyl carrier protein: CDCO157_1233, acpP (CDCO157_1407), CDCO157_4065, CDCO157_4066.
* Indoleglycerol phosphate <=> Indole. Indoleglycerol phosphate <=> Indole + D-Glyceraldehyde 3-phosphate (R02340, EC 4.2.1.20). Catalysed by tryptophan synthase alpha chain: trpA; tryptophan synthase beta chain: CDCO157_1753.
* Acetate <=> Acetyl-CoA. ATP + Acetate + CoA <=> AMP + Diphosphate + Acetyl-CoA (R00235, EC 6.2.1.1). Catalysed by acetyl-CoA synthetase: CDCO157_4735.
* 5,10-Methylenetetrahydrofolate <=> 5-Methyltetrahydrofolate. 5-Methyltetrahydrofolate + NAD+ <=> 5,10-Methylenetetrahydrofolate + NADH + H+ (R07168, EC 1.5.1.54). Catalysed by methylenetetrahydrofolate reductase (NADH): metF (CDCO157_4611).
* Thiamin monophosphate <=> Thiamine. Thiamin monophosphate + H2O <=> Thiamine + Orthophosphate (R02135, EC 3.1.3.1, 3.1.3.100). Catalysed by alkaline phosphatase: CDCO157_0421; ribosome biogenesis GTPase / thiamine phosphate phosphatase: CDCO157_4826.
* 5-Hydroxyisourate <=> 5-Hydroxy-2-oxo-4-ureido-2,5-dihydro-1H-imidazole-5-carboxylate. 5-Hydroxyisourate + H2O <=> 5-Hydroxy-2-oxo-4-ureido-2,5-dihydro-1H-imidazole-5-carboxylate (R06601, EC 3.5.2.17). Catalysed by 5-hydroxyisourate hydrolase: CDCO157_2502.
* L-Threonine <=> 2-Oxobutanoate. L-Threonine <=> 2-Oxobutanoate + Ammonia (R00996, EC 4.3.1.19). Catalysed by threonine dehydratase: CDCO157_3738, CDCO157_4442.
* 7,8-Dihydroneopterin 3'-triphosphate <=> 6-Pyruvoyltetrahydropterin. 7,8-Dihydroneopterin 3'-triphosphate <=> 6-Pyruvoyltetrahydropterin + Triphosphate (R04286, EC 4.2.3.12). Catalysed by 6-pyruvoyltetrahydropterin/6-carboxytetrahydropterin synthase: CDCO157_3380.
* N-Acetyl-D-mannosamine <=> N-Acetyl-D-mannosamine 6-phosphate. ATP + N-Acetyl-D-mannosamine <=> ADP + N-Acetyl-D-mannosamine 6-phosphate (R02705, EC 2.7.1.60). Catalysed by N-acylmannosamine kinase: CDCO157_3836.
* Ammonia <=> L-Glutamine. ATP + L-Glutamate + Ammonia <=> ADP + Orthophosphate + L-Glutamine (R00253, EC 6.3.1.2). Catalysed by glutamine synthetase: glnA (CDCO157_4531).
* (2R)-3-Sulfolactate <=> 3-Sulfopyruvate. (2R)-3-Sulfolactate + NAD+ <=> 3-Sulfopyruvate + NADH + H+ (R07136, EC 1.1.1.37). Catalysed by malate dehydrogenase: CDCO157_3850.
* 4-Maleylacetoacetate <=> 4-Fumarylacetoacetate (R03181, EC 5.2.1.2). Catalysed by maleylacetoacetate isomerase: CDCO157_2791.
* O-Phospho-L-homoserine <=> L-Threonine. O-Phospho-L-homoserine + H2O <=> L-Threonine + Orthophosphate (R01466, EC 4.2.3.1). Catalysed by threonine synthase: CDCO157_0004.
* Reduced FMN <=> FMN. Reduced FMN + NAD+ <=> FMN + NADH + H+ (R05705, EC 1.5.1.41). Catalysed by NAD(P)H-flavin reductase: fre (CDCO157_4510).
* 1-Dephospho-KDO2-lipid A <=> 1-PEtN-KDO2-lipid A. Phosphatidylethanolamine + 1-Dephospho-KDO2-lipid A <=> Diacylglycerol + 1-PEtN-KDO2-lipid A (R12202, EC 2.7.8.43). Catalysed by lipid A ethanolaminephosphotransferase: CDCO157_1261, CDCO157_4781.
* 4'-Dephosphorylated 1-PEtN-KDO-lipid A <=> H. pylori KDO-lipid A. 4'-Dephosphorylated 1-PEtN-KDO-lipid A + H2O <=> H. pylori KDO-lipid A + (R)-3-(Tetradecanoyloxy)hexadecanoic acid (R12204, EC 3.1.1.-). Catalysed by lipid A 3-O-deacylase: CDCO157_0794.
* L-Serine <=> Pyruvate. L-Serine <=> Pyruvate + Ammonia (R00220, EC 4.3.1.17, 4.3.1.19). Catalysed by L-serine dehydratase: CDCO157_2357, CDCO157_3412, CDCO157_3733; threonine dehydratase: CDCO157_3738, CDCO157_4442.
* 8-Amino-7-(carboxyamino)nonanoate <=> Dethiobiotin. 8-Amino-7-(carboxyamino)nonanoate + ATP <=> Dethiobiotin + ADP + Orthophosphate (R12934, EC 6.3.3.3). Catalysed by dethiobiotin synthetase: bioD.
* Decaprenol phosphate + UDP-N-acetyl-D-glucosamine <=> GlcNAc-pyrophosphoryldecaprenol. UDP-N-acetyl-D-glucosamine + Decaprenol phosphate <=> UMP + GlcNAc-pyrophosphoryldecaprenol (R12075, EC 2.7.8.35). Catalysed by UDP-GlcNAc:undecaprenyl-phosphate/decaprenyl-phosphate GlcNAc-1-phosphate transferase: CDCO157_4454.
* S-Adenosyl-L-methionine <=> S-Adenosyl-L-homocysteine. S-Adenosyl-L-methionine + DNA cytosine <=> S-Adenosyl-L-homocysteine + 5-Methylcytosine in DNA (R04858, EC 2.1.1.37). Catalysed by DNA (cytosine-5)-methyltransferase 1: CDCO157_2493.
* 1D-myo-Inositol 3-phosphate <=> myo-Inositol. 1D-myo-Inositol 3-phosphate + H2O <=> myo-Inositol + Orthophosphate (R01187, EC 3.1.3.25). Catalysed by myo-inositol-1(or 4)-monophosphatase: CDCO157_3166.
* 6-Phospho-D-gluconate <=> 2-Dehydro-3-deoxy-6-phospho-D-gluconate. 6-Phospho-D-gluconate <=> 2-Dehydro-3-deoxy-6-phospho-D-gluconate + H2O (R02036, EC 4.2.1.12). Catalysed by phosphogluconate dehydratase: CDCO157_2396.
* (S)-Malate <=> Pyruvate + CO2. (S)-Malate + NADP+ <=> Pyruvate + CO2 + NADPH + H+ (R00216, EC 1.1.1.40). Catalysed by malate dehydrogenase (oxaloacetate-decarboxylating)(NADP+): CDCO157_3090.
* sn-Glycerol 3-phosphate <=> 1-Acyl-sn-glycerol 3-phosphate. sn-Glycerol 3-phosphate + Acyl-CoA <=> 1-Acyl-sn-glycerol 3-phosphate + CoA (R00851, EC 2.3.1.15). Catalysed by glycerol-3-phosphate O-acyltransferase: CDCO157_4707.
* 1-Acyl-sn-glycerol 3-phosphate <=> Phosphatidate. Phosphatidate + CoA <=> 1-Acyl-sn-glycerol 3-phosphate + Acyl-CoA (R02241, EC 2.3.1.51). Catalysed by 1-acyl-sn-glycerol-3-phosphate acyltransferase: CDCO157_3645.
* (S)-1-Pyrroline-5-carboxylate <=> L-Proline. L-Proline + NAD+ <=> (S)-1-Pyrroline-5-carboxylate + NADH + H+ (R01248, EC 1.5.1.2). Catalysed by pyrroline-5-carboxylate reductase: proC.
* 1,6-Anhydro-N-acetyl-beta-muramate <=> N-Acetylmuramic acid 6-phosphate. ATP + 1,6-Anhydro-N-acetyl-beta-muramate + H2O <=> ADP + N-Acetylmuramic acid 6-phosphate (R12755, EC 2.7.1.170). Catalysed by anhydro-N-acetylmuramic acid kinase: anmK (CDCO157_2183).
* Prephenate <=> L-Arogenate. Oxaloacetate + L-Arogenate <=> L-Aspartate + Prephenate (R01731, EC 2.6.1.57). Catalysed by aromatic-amino-acid transaminase: CDCO157_4719.
* alpha-D-Glucose 6-phosphate <=> D-Glucose 1-phosphate. D-Glucose 1-phosphate <=> alpha-D-Glucose 6-phosphate (R00959, EC 5.4.2.2). Catalysed by phosphoglucomutase: CDCO157_0699.
* Pectin <=> Pectate. Pectin + n H2O <=> n Methanol + Pectate (R02362, EC 3.1.1.11). Catalysed by pectinesterase: CDCO157_0780.
* L-Ornithine <=> D-Ornithine (R00672, EC 5.1.1.10). Catalysed by amino-acid racemase: CDCO157_3452.
* L-Arogenate <=> L-Phenylalanine. L-Arogenate <=> L-Phenylalanine + H2O + CO2 (R00691, EC 4.2.1.51). Catalysed by chorismate mutase / prephenate dehydratase: pheA.
* GDP-4-amino-4,6-dideoxy-alpha-D-mannose <=> GDP-4-acetamido-4,6-dideoxy-alpha-D-mannose. Acetyl-CoA + GDP-4-amino-4,6-dideoxy-alpha-D-mannose <=> CoA + GDP-4-acetamido-4,6-dideoxy-alpha-D-mannose (R10514, EC 2.3.1.227). Catalysed by GDP-perosamine N-acetyltransferase: CDCO157_2613.
* N-Acetyl-D-glucosamine <=> N-Acetyl-D-glucosamine 6-phosphate. ATP + N-Acetyl-D-glucosamine <=> ADP + N-Acetyl-D-glucosamine 6-phosphate (R01201, EC 2.7.1.59). Catalysed by N-acetylglucosamine kinase: CDCO157_1432.
* L-Ornithine <=> Putrescine. L-Ornithine <=> Putrescine + CO2 (R00670, EC 4.1.1.17). Catalysed by ornithine decarboxylase: CDCO157_0701, CDCO157_3592.
* GDP-4-dehydro-6-deoxy-D-mannose <=> GDP-L-fucose. GDP-L-fucose + NADP+ <=> GDP-4-dehydro-6-deoxy-D-mannose + NADPH + H+ (R05692, EC 1.1.1.271). Catalysed by GDP-L-fucose synthase: CDCO157_2617, CDCO157_2637.
* Hexadecanoic acid <=> Palmitoyl-CoA. ATP + Hexadecanoic acid + CoA <=> AMP + Palmitoyl-CoA + Diphosphate (R01280, EC 6.2.1.3). Catalysed by long-chain-fatty-acid---CoA ligase: CDCO157_2348.
* Ubiquinone + NADH + H+ => Ubiquinol + NAD+. Ubiquinone + NADH + H+ + 4 H+ <=> Ubiquinol + NAD+ + 4 H+ (R11945, EC 7.1.1.2). Catalysed by NADH-quinone oxidoreductase subunit E: CDCO157_2933; NADH-quinone oxidoreductase subunit F: CDCO157_2932; NADH-quinone oxidoreductase subunit G: CDCO157_2931; NADH-quinone oxidoreductase subunit H: CDCO157_2930; NADH-quinone oxidoreductase subunit I: CDCO157_2929; NADH-quinone oxidoreductase subunit J: CDCO157_2928; NADH-quinone oxidoreductase subunit K: CDCO157_2927; NADH-quinone oxidoreductase subunit L: CDCO157_2926; NADH-quinone oxidoreductase subunit M: CDCO157_2925; NADH-quinone oxidoreductase subunit N: CDCO157_2924; NADH-quinone oxidoreductase subunit C/D: CDCO157_2934.
* D-Ribose 5-phosphate <=> 5-Phospho-alpha-D-ribose 1-diphosphate. ATP + D-Ribose 5-phosphate <=> AMP + 5-Phospho-alpha-D-ribose 1-diphosphate (R01049, EC 2.7.6.1). Catalysed by ribose-phosphate pyrophosphokinase: CDCO157_1640.
* 2-Oxoadipate <=> Glutaryl-CoA. 2-Oxoadipate + CoA + NAD+ <=> Glutaryl-CoA + CO2 + NADH + H+ (R01933, EC 1.2.1.-). Catalysed by dihydrolipoyl dehydrogenase: lpdA; 2-oxoglutarate dehydrogenase E2 component (dihydrolipoamide succinyltransferase): CDCO157_0732.
* Malonyl-[acyl-carrier protein] + Hexadecanoyl-[acp] <=> 3-Oxostearoyl-[acp]. Hexadecanoyl-[acp] + Malonyl-[acyl-carrier protein] <=> 3-Oxostearoyl-[acp] + Acyl-carrier protein + CO2 (R07762, EC 2.3.1.179, 2.3.1.41). Catalysed by 3-oxoacyl-[acyl-carrier-protein] synthase I: CDCO157_2972, CDCO157_4075; 3-oxoacyl-[acyl-carrier-protein] synthase II: CDCO157_1408, CDCO157_4078.
